# Biosynthesis of amino acids - Alysiella crassa
KEGG pathway acrs01230
Organism: Alysiella crassa (Prokaryotes > Bacteria > Betaproteobacteria > Alysiella)
Projected from a reference pathway through KEGG orthologs, so not all of it need apply to this organism.
Class: Pathway map

This map presents a modular architecture of the biosynthesis pathways of twenty amino acids, which may be viewed as consisting of the core part and its extensions. The core part is the KEGG module for conversion of three-carbon compounds from glyceraldehyde-3P to pyruvate, together with the pathways around serine and glycine. This KEGG module is the most conserved one in the KEGG MODULE database and is found in almost all the completely sequenced genomes. The extensions are the pathways containing the reaction modules RM001, RM033, RM032, and RM002 for biosynthesis of branched-chain amino acids (left) and basic amino acids (bottom), and the pathways for biosynthesis of histidine and aromatic amino acids (top right). It is interesting to note that the so-called essential amino acids that cannot be synthesized in human and other organisms generally appear in these extensions. Furthermore, the bottom extension of basic amino acids appears to be most divergent containing multiple pathways for lysine biosynthesis and multiple gene sets for arginine biosynthesis.

Valine/isoleucine biosynthesis, pyruvate => valine / 2-oxobutanoate => isoleucine (module M00019, complete in this genome):
Step 1: Pyruvate => (S)-2-Acetolactate. (S)-2-Acetolactate + CO2 <=> 2 Pyruvate (R00226, EC 2.2.1.6). Catalysed by acetolactate synthase I/II/III large subunit: ilvB (LVJ80_10835); acetolactate synthase I/III small subunit: ilvN (LVJ80_10840).
Step 2: (S)-2-Acetolactate <=> 3-Hydroxy-3-methyl-2-oxobutanoic acid (R05071, EC 1.1.1.86). Catalysed by ketol-acid reductoisomerase: ilvC (LVJ80_08930).
Step 3: 3-Hydroxy-3-methyl-2-oxobutanoic acid => (R)-2,3-Dihydroxy-3-methylbutanoate. (R)-2,3-Dihydroxy-3-methylbutanoate + NADP+ <=> 3-Hydroxy-3-methyl-2-oxobutanoic acid + NADPH + H+ (R04440, EC 1.1.1.86). Catalysed by ketol-acid reductoisomerase: ilvC.
  Alternative to steps 2-3: (S)-2-Acetolactate => (R)-2,3-Dihydroxy-3-methylbutanoate. (R)-2,3-Dihydroxy-3-methylbutanoate + NADP+ <=> (S)-2-Acetolactate + NADPH + H+ (R04439, EC 1.1.1.86). Catalysed by ketol-acid reductoisomerase: ilvC.
Step 4: (R)-2,3-Dihydroxy-3-methylbutanoate => 3-Methyl-2-oxobutanoic acid. (R)-2,3-Dihydroxy-3-methylbutanoate <=> 3-Methyl-2-oxobutanoic acid + H2O (R04441, EC 4.2.1.9). Catalysed by dihydroxy-acid dehydratase: ilvD (LVJ80_02555).
Step 5: 3-Methyl-2-oxobutanoic acid <=> L-Valine. L-Valine + 2-Oxoglutarate <=> 3-Methyl-2-oxobutanoic acid + L-Glutamate (R01214, EC 2.6.1.42). Catalysed by branched-chain amino acid aminotransferase: LVJ80_08725.
Step 6: New starting compound: 2-Oxobutanoate => (S)-2-Aceto-2-hydroxybutanoate. Pyruvate + 2-Oxobutanoate <=> (S)-2-Aceto-2-hydroxybutanoate + CO2 (R08648, EC 2.2.1.6). Catalysed by acetolactate synthase I/II/III large subunit: ilvB; acetolactate synthase I/III small subunit: ilvN.
Step 7: (S)-2-Aceto-2-hydroxybutanoate <=> (R)-3-Hydroxy-3-methyl-2-oxopentanoate (R05069, EC 1.1.1.86). Catalysed by ketol-acid reductoisomerase: ilvC.
Step 8: (R)-3-Hydroxy-3-methyl-2-oxopentanoate => (R)-2,3-Dihydroxy-3-methylpentanoate. (R)-2,3-Dihydroxy-3-methylpentanoate + NADP+ <=> (R)-3-Hydroxy-3-methyl-2-oxopentanoate + NADPH + H+ (R05068, EC 1.1.1.86). Catalysed by ketol-acid reductoisomerase: ilvC.
Step 9: (R)-2,3-Dihydroxy-3-methylpentanoate => (S)-3-Methyl-2-oxopentanoic acid. (R)-2,3-Dihydroxy-3-methylpentanoate <=> (S)-3-Methyl-2-oxopentanoic acid + H2O (R05070, EC 4.2.1.9). Catalysed by dihydroxy-acid dehydratase: ilvD.
Step 10: (S)-3-Methyl-2-oxopentanoic acid <=> L-Isoleucine. L-Isoleucine + 2-Oxoglutarate <=> (S)-3-Methyl-2-oxopentanoic acid + L-Glutamate (R02199, EC 2.6.1.42). Catalysed by branched-chain amino acid aminotransferase: LVJ80_08725.

Lysine biosynthesis, succinyl-DAP pathway, aspartate => lysine (module M00016, complete in this genome):
Step 1: L-Aspartate => 4-Phospho-L-aspartate. ATP + L-Aspartate <=> ADP + 4-Phospho-L-aspartate (R00480, EC 2.7.2.4). Catalysed by aspartate kinase: LVJ80_10950.
Step 2: 4-Phospho-L-aspartate => L-Aspartate 4-semialdehyde. L-Aspartate 4-semialdehyde + Orthophosphate + NADP+ <=> 4-Phospho-L-aspartate + NADPH + H+ (R02291, EC 1.2.1.11). Catalysed by aspartate-semialdehyde dehydrogenase: asd (LVJ80_03755).
Step 3: L-Aspartate 4-semialdehyde => (2S,4S)-4-Hydroxy-2,3,4,5-tetrahydrodipicolinate. L-Aspartate 4-semialdehyde + Pyruvate <=> (2S,4S)-4-Hydroxy-2,3,4,5-tetrahydrodipicolinate + H2O (R10147, EC 4.3.3.7). Catalysed by 4-hydroxy-tetrahydrodipicolinate synthase: dapA (LVJ80_11150).
Step 4: (2S,4S)-4-Hydroxy-2,3,4,5-tetrahydrodipicolinate => 2,3,4,5-Tetrahydrodipicolinate. 2,3,4,5-Tetrahydrodipicolinate + NAD+ + H2O <=> (2S,4S)-4-Hydroxy-2,3,4,5-tetrahydrodipicolinate + NADH + H+ (R04198, EC 1.17.1.8). Catalysed by 4-hydroxy-tetrahydrodipicolinate reductase: dapB (LVJ80_03180). Alternatively: 2,3,4,5-Tetrahydrodipicolinate + NADP+ + H2O <=> (2S,4S)-4-Hydroxy-2,3,4,5-tetrahydrodipicolinate + NADPH + H+ (R04199, EC 1.17.1.8). Catalysed by 4-hydroxy-tetrahydrodipicolinate reductase: dapB.
Step 5: 2,3,4,5-Tetrahydrodipicolinate => N-Succinyl-2-L-amino-6-oxoheptanedioate. Succinyl-CoA + 2,3,4,5-Tetrahydrodipicolinate + H2O <=> CoA + N-Succinyl-2-L-amino-6-oxoheptanedioate (R04365, EC 2.3.1.117). Catalysed by 2,3,4,5-tetrahydropyridine-2,6-dicarboxylate N-succinyltransferase: dapD (LVJ80_01105).
Step 6: N-Succinyl-2-L-amino-6-oxoheptanedioate => N-Succinyl-LL-2,6-diaminoheptanedioate. N-Succinyl-LL-2,6-diaminoheptanedioate + 2-Oxoglutarate <=> N-Succinyl-2-L-amino-6-oxoheptanedioate + L-Glutamate (R04475, EC 2.6.1.17). Catalysed by acetylornithine/N-succinyldiaminopimelate aminotransferase: LVJ80_10565; N-succinyldiaminopimelate aminotransferase: dapC (LVJ80_10545).
Step 7: N-Succinyl-LL-2,6-diaminoheptanedioate => LL-2,6-Diaminoheptanedioate. N-Succinyl-LL-2,6-diaminoheptanedioate + H2O <=> Succinate + LL-2,6-Diaminoheptanedioate (R02734, EC 3.5.1.18). Catalysed by succinyl-diaminopimelate desuccinylase: dapE (LVJ80_10915).
Step 8: LL-2,6-Diaminoheptanedioate <=> meso-2,6-Diaminoheptanedioate (R02735, EC 5.1.1.7). Catalysed by diaminopimelate epimerase: dapF (LVJ80_06345).
Step 9: meso-2,6-Diaminoheptanedioate => L-Lysine. meso-2,6-Diaminoheptanedioate <=> L-Lysine + CO2 (R00451, EC 4.1.1.20). Catalysed by diaminopimelate decarboxylase: lysA (LVJ80_12580).

Histidine biosynthesis, PRPP => histidine (module M00026, complete in this genome):
Step 1: 5-Phospho-alpha-D-ribose 1-diphosphate => 1-(5-Phospho-D-ribosyl)-ATP. 1-(5-Phospho-D-ribosyl)-ATP + Diphosphate <=> ATP + 5-Phospho-alpha-D-ribose 1-diphosphate (R01071, EC 2.4.2.17). Catalysed by ATP phosphoribosyltransferase: hisG (LVJ80_03570); ATP phosphoribosyltransferase regulatory subunit: LVJ80_04785.
Step 2: 1-(5-Phospho-D-ribosyl)-ATP => Phosphoribosyl-AMP. 1-(5-Phospho-D-ribosyl)-ATP + H2O <=> Phosphoribosyl-AMP + Diphosphate (R04035, EC 3.6.1.31). Catalysed by phosphoribosyl-ATP pyrophosphohydrolase: LVJ80_05630.
Step 3: Phosphoribosyl-AMP => 5-(5-Phospho-D-ribosylaminoformimino)-1-(5-phosphoribosyl)-imidazole-4-carboxamide. Phosphoribosyl-AMP + H2O <=> 5-(5-Phospho-D-ribosylaminoformimino)-1-(5-phosphoribosyl)-imidazole-4-carboxamide (R04037, EC 3.5.4.19). Catalysed by phosphoribosyl-AMP cyclohydrolase: hisI (LVJ80_05585).
Step 4: 5-(5-Phospho-D-ribosylaminoformimino)-1-(5-phosphoribosyl)-imidazole-4-carboxamide <=> N-(5'-Phospho-D-1'-ribulosylformimino)-5-amino-1-(5''-phospho-D-ribosyl)-4-imidazolecarboxamide (R04640, EC 5.3.1.16). Catalysed by phosphoribosylformimino-5-aminoimidazole carboxamide ribotide isomerase: hisA (LVJ80_05850).
Step 5: N-(5'-Phospho-D-1'-ribulosylformimino)-5-amino-1-(5''-phospho-D-ribosyl)-4-imidazolecarboxamide => D-erythro-1-(Imidazol-4-yl)glycerol 3-phosphate. N-(5'-Phospho-D-1'-ribulosylformimino)-5-amino-1-(5''-phospho-D-ribosyl)-4-imidazolecarboxamide + L-Glutamine <=> D-erythro-1-(Imidazol-4-yl)glycerol 3-phosphate + 1-(5'-Phosphoribosyl)-5-amino-4-imidazolecarboxamide + L-Glutamate (R04558, EC 4.3.2.10). Catalysed by imidazole glycerol-phosphate synthase subunit HisF: hisF (LVJ80_05840); imidazole glycerol-phosphate synthase subunit HisH: hisH (LVJ80_06005).
Step 6: D-erythro-1-(Imidazol-4-yl)glycerol 3-phosphate => 3-(Imidazol-4-yl)-2-oxopropyl phosphate. D-erythro-1-(Imidazol-4-yl)glycerol 3-phosphate <=> 3-(Imidazol-4-yl)-2-oxopropyl phosphate + H2O (R03457, EC 4.2.1.19). Catalysed by imidazoleglycerol-phosphate dehydratase: hisB (LVJ80_05380).
Step 7: 3-(Imidazol-4-yl)-2-oxopropyl phosphate => L-Histidinol phosphate. L-Histidinol phosphate + 2-Oxoglutarate <=> 3-(Imidazol-4-yl)-2-oxopropyl phosphate + L-Glutamate (R03243, EC 2.6.1.9). Catalysed by histidinol-phosphate aminotransferase: hisC (LVJ80_14595).
Step 8: L-Histidinol phosphate => L-Histidinol. Reaction R03013. No gene is listed for this step.
Step 9: L-Histidinol => L-Histidinal. L-Histidinol + NAD+ <=> L-Histidinal + NADH + H+ (R03012, EC 1.1.1.23). Catalysed by histidinol dehydrogenase: hisD (LVJ80_05950).
Step 10: L-Histidinal => L-Histidine. L-Histidinal + H2O + NAD+ <=> L-Histidine + NADH + H+ (R01163, EC 1.1.1.23). Catalysed by histidinol dehydrogenase: hisD.

Glycolysis, core module involving three-carbon compounds (module M00002, complete in this genome):
Step 1: Glycerone phosphate <=> D-Glyceraldehyde 3-phosphate. D-Glyceraldehyde 3-phosphate <=> Glycerone phosphate (R01015, EC 5.3.1.1). Catalysed by triosephosphate isomerase (TIM): tpiA (LVJ80_04975).
Step 2: D-Glyceraldehyde 3-phosphate <=> 3-Phospho-D-glyceroyl phosphate. D-Glyceraldehyde 3-phosphate + Orthophosphate + NAD+ <=> 3-Phospho-D-glyceroyl phosphate + NADH + H+ (R01061, EC 1.2.1.12). Catalysed by glyceraldehyde 3-phosphate dehydrogenase (phosphorylating): gap (LVJ80_01980).
Step 3: 3-Phospho-D-glyceroyl phosphate <=> 3-Phospho-D-glycerate. ATP + 3-Phospho-D-glycerate <=> ADP + 3-Phospho-D-glyceroyl phosphate (R01512, EC 2.7.2.3). Catalysed by phosphoglycerate kinase: LVJ80_05360.
Step 4: 3-Phospho-D-glycerate <=> 2-Phospho-D-glycerate. 2-Phospho-D-glycerate <=> 3-Phospho-D-glycerate (R01518, EC 5.4.2.11). Catalysed by 2,3-bisphosphoglycerate-dependent phosphoglycerate mutase: LVJ80_03285.
Step 5: 2-Phospho-D-glycerate <=> Phosphoenolpyruvate. 2-Phospho-D-glycerate <=> Phosphoenolpyruvate + H2O (R00658, EC 4.2.1.11). Catalysed by enolase 1/2/3: eno (LVJ80_09465).
Step 6: Phosphoenolpyruvate => Pyruvate. ATP + Pyruvate <=> ADP + Phosphoenolpyruvate (R00200, EC 2.7.1.40). Catalysed by pyruvate kinase: pyk (LVJ80_12770).

Threonine biosynthesis, aspartate => homoserine => threonine (module M00018, complete in this genome):
Step 1: L-Aspartate => 4-Phospho-L-aspartate. Reaction R00480 (LVJ80_10950), as in step 1 of module M00016.
Step 2: 4-Phospho-L-aspartate => L-Aspartate 4-semialdehyde. Reaction R02291 (asd), as in step 2 of module M00016.
Step 3: L-Aspartate 4-semialdehyde => L-Homoserine. L-Homoserine + NAD+ <=> L-Aspartate 4-semialdehyde + NADH + H+ (R01773, EC 1.1.1.3). Catalysed by homoserine dehydrogenase: LVJ80_13215. Alternatively: L-Homoserine + NADP+ <=> L-Aspartate 4-semialdehyde + NADPH + H+ (R01775, EC 1.1.1.3). Catalysed by homoserine dehydrogenase: LVJ80_13215.
Step 4: L-Homoserine => O-Phospho-L-homoserine. ATP + L-Homoserine <=> ADP + O-Phospho-L-homoserine (R01771, EC 2.7.1.39). Catalysed by homoserine kinase type II: thrB (LVJ80_08415).
Step 5: O-Phospho-L-homoserine => L-Threonine. O-Phospho-L-homoserine + H2O <=> L-Threonine + Orthophosphate (R01466, EC 4.2.3.1). Catalysed by threonine synthase: thrC (LVJ80_07920).

Ornithine biosynthesis, glutamate => ornithine (module M00028, complete in this genome):
Step 1: L-Glutamate => N-Acetyl-L-glutamate. Acetyl-CoA + L-Glutamate <=> CoA + N-Acetyl-L-glutamate (R00259, EC 2.3.1.1). Catalysed by glutamate N-acetyltransferase / amino-acid N-acetyltransferase: argJ (LVJ80_01210); amino-acid N-acetyltransferase: argA (LVJ80_12625).
Step 2: N-Acetyl-L-glutamate => N-Acetyl-L-glutamate 5-phosphate. ATP + N-Acetyl-L-glutamate <=> ADP + N-Acetyl-L-glutamate 5-phosphate (R02649, EC 2.7.2.8). Catalysed by acetylglutamate kinase: argB (LVJ80_06105).
Step 3: N-Acetyl-L-glutamate 5-phosphate => N-Acetyl-L-glutamate 5-semialdehyde. N-Acetyl-L-glutamate 5-semialdehyde + Orthophosphate + NADP+ <=> N-Acetyl-L-glutamate 5-phosphate + NADPH + H+ (R03443, EC 1.2.1.38). Catalysed by N-acetyl-gamma-glutamyl-phosphate reductase: argC (LVJ80_06315).
Step 4: N-Acetyl-L-glutamate 5-semialdehyde => N-Acetylornithine. N-Acetylornithine + 2-Oxoglutarate <=> N-Acetyl-L-glutamate 5-semialdehyde + L-Glutamate (R02283, EC 2.6.1.11). Catalysed by acetylornithine/N-succinyldiaminopimelate aminotransferase: LVJ80_10565.
Step 5: N-Acetylornithine => L-Ornithine. N-Acetylornithine + L-Glutamate <=> L-Ornithine + N-Acetyl-L-glutamate (R02282, EC 2.3.1.35). Catalysed by glutamate N-acetyltransferase / amino-acid N-acetyltransferase: argJ.

Phenylalanine biosynthesis, chorismate => phenylpyruvate => phenylalanine (module M00024, complete in this genome):
Step 1: Chorismate <=> Prephenate (R01715, EC 5.4.99.5). Catalysed by chorismate mutase / prephenate dehydratase: pheA (LVJ80_06460).
Step 2: Prephenate => Phenylpyruvate. Prephenate <=> Phenylpyruvate + H2O + CO2 (R01373, EC 4.2.1.51). Catalysed by chorismate mutase / prephenate dehydratase: pheA.
Step 3: Phenylpyruvate => L-Phenylalanine. L-Phenylalanine + 2-Oxoglutarate <=> Phenylpyruvate + L-Glutamate (R00694, EC 2.6.1.57, 2.6.1.9). Catalysed by histidinol-phosphate aminotransferase: hisC; aromatic-amino-acid transaminase: LVJ80_12465.

Tyrosine biosynthesis, chorismate => HPP => tyrosine (module M00025, complete in this genome):
Step 1: Chorismate => Prephenate. Reaction R01715 (pheA), as in step 1 of module M00024.
Step 2: Prephenate => 3-(4-Hydroxyphenyl)pyruvate. Prephenate + NAD+ <=> 3-(4-Hydroxyphenyl)pyruvate + CO2 + NADH + H+ (R01728, EC 1.3.1.12). Catalysed by prephenate dehydrogenase: LVJ80_13525.
Step 3: 3-(4-Hydroxyphenyl)pyruvate => L-Tyrosine. L-Tyrosine + 2-Oxoglutarate <=> 3-(4-Hydroxyphenyl)pyruvate + L-Glutamate (R00734, EC 2.6.1.57, 2.6.1.9). Catalysed by histidinol-phosphate aminotransferase: hisC; aromatic-amino-acid transaminase: LVJ80_12465.

Arginine biosynthesis, ornithine => arginine (module M00844, complete in this genome):
Step 1: Carbamoyl phosphate + L-Ornithine => L-Citrulline. Carbamoyl phosphate + L-Ornithine <=> Orthophosphate + L-Citrulline (R01398, EC 2.1.3.3). Catalysed by ornithine carbamoyltransferase: argF (LVJ80_02825).
Step 2: L-Citrulline + L-Aspartate => N-(L-Arginino)succinate. ATP + L-Citrulline + L-Aspartate <=> AMP + Diphosphate + N-(L-Arginino)succinate (R01954, EC 6.3.4.5). Catalysed by argininosuccinate synthase: argG (LVJ80_08455).
Step 3: N-(L-Arginino)succinate => L-Arginine + Fumarate. N-(L-Arginino)succinate <=> Fumarate + L-Arginine (R01086, EC 4.3.2.1). Catalysed by argininosuccinate lyase: argH (LVJ80_10935).

Cysteine biosynthesis, serine => cysteine (module M00021, complete in this genome):
Step 1: L-Serine => O-Acetyl-L-serine. L-Serine + Acetyl-CoA <=> O-Acetyl-L-serine + CoA (R00586, EC 2.3.1.30). Catalysed by serine O-acetyltransferase: cysE (LVJ80_07770).
Step 2: O-Acetyl-L-serine + Hydrogen sulfide => L-Cysteine. O-Acetyl-L-serine + Hydrogen sulfide <=> L-Cysteine + Acetate (R00897, EC 2.5.1.47). Catalysed by cysteine synthase: cysK (LVJ80_11090).

Citrate cycle, first carbon oxidation, oxaloacetate => 2-oxoglutarate (module M00010, complete in this genome):
Step 1: Oxaloacetate + Acetyl-CoA => Citrate. Citrate + CoA <=> Acetyl-CoA + H2O + Oxaloacetate (R00351, EC 2.3.3.1, 2.3.3.5). Catalysed by citrate synthase: gltA (LVJ80_07870); 2-methylcitrate synthase: prpC (LVJ80_03085).
Step 2: Citrate => Isocitrate. Citrate <=> cis-Aconitate + H2O (R01325, EC 4.2.1.3). Catalysed by aconitate hydratase 2 / 2-methylisocitrate dehydratase: acnB (LVJ80_09550). Then: Isocitrate <=> cis-Aconitate + H2O (R01900, EC 4.2.1.3). Catalysed by aconitate hydratase 2 / 2-methylisocitrate dehydratase: acnB. Alternatively: Citrate <=> Isocitrate (R01324, EC 4.2.1.3). Catalysed by aconitate hydratase 2 / 2-methylisocitrate dehydratase: acnB.
Step 3: Isocitrate => 2-Oxoglutarate. Reaction R01899 then R00268 or R00267 or R00709. No gene is listed for this step.

Proline biosynthesis, glutamate => proline (module M00015, complete in this genome):
Step 1: L-Glutamate => L-Glutamyl 5-phosphate. ATP + L-Glutamate <=> ADP + L-Glutamyl 5-phosphate (R00239, EC 2.7.2.11). Catalysed by glutamate 5-kinase: proB (LVJ80_04970).
Step 2: L-Glutamyl 5-phosphate => L-Glutamate 5-semialdehyde. Reaction R03313. No gene is listed for this step.
Step 3: L-Glutamate 5-semialdehyde => (S)-1-Pyrroline-5-carboxylate. L-Glutamate 5-semialdehyde <=> (S)-1-Pyrroline-5-carboxylate + H2O (R03314). Non-enzymatic.
Step 4: (S)-1-Pyrroline-5-carboxylate => L-Proline. L-Proline + NADP+ <=> (S)-1-Pyrroline-5-carboxylate + NADPH + H+ (R01251, EC 1.5.1.2). Catalysed by pyrroline-5-carboxylate reductase: proC (LVJ80_05960).

Methionine biosynthesis, aspartate => homoserine => methionine (module M00017, partly present):
Step 1: L-Aspartate => 4-Phospho-L-aspartate. Reaction R00480 (LVJ80_10950), as in step 1 of module M00016.
Step 2: 4-Phospho-L-aspartate => L-Aspartate 4-semialdehyde. Reaction R02291 (asd), as in step 2 of module M00016.
Step 3: L-Aspartate 4-semialdehyde => L-Homoserine. Reaction R01773 (LVJ80_13215), as in step 3 of module M00018. Alternatively: Reaction R01775 (LVJ80_13215), as in step 3 of module M00018.
Step 4: L-Homoserine => O-Succinyl-L-homoserine. Succinyl-CoA + L-Homoserine <=> CoA + O-Succinyl-L-homoserine (R01777, EC 2.3.1.46). Catalysed by homoserine O-acetyltransferase/O-succinyltransferase: LVJ80_12005.
Step 5: O-Succinyl-L-homoserine => L-Cystathionine. O-Succinyl-L-homoserine + L-Cysteine <=> L-Cystathionine + Succinate (R03260, EC 2.5.1.48). Catalysed by cystathionine gamma-synthase: LVJ80_06325.
Step 6: From the product of step 3: L-Homoserine => O-Phospho-L-homoserine. Reaction R01771 (thrB), as in step 4 of module M00018.
Step 7: O-Phospho-L-homoserine => L-Cystathionine. Reaction R13363. No gene is listed for this step.
Step 8: L-Cystathionine => L-Homocysteine. Reaction R01286. No gene is listed for this step.
Step 9: L-Homocysteine => L-Methionine. 5-Methyltetrahydropteroyltri-L-glutamate + L-Homocysteine <=> Tetrahydropteroyltri-L-glutamate + L-Methionine (R04405, EC 2.1.1.14). Catalysed by 5-methyltetrahydropteroyltriglutamate--homocysteine methyltransferase: metE (LVJ80_01730).

Shikimate pathway, phosphoenolpyruvate + erythrose-4P => chorismate (module M00022, partly present):
Step 1: Phosphoenolpyruvate + D-Erythrose 4-phosphate => 2-Dehydro-3-deoxy-D-arabino-heptonate 7-phosphate. Phosphoenolpyruvate + D-Erythrose 4-phosphate + H2O <=> 2-Dehydro-3-deoxy-D-arabino-heptonate 7-phosphate + Orthophosphate (R01826, EC 2.5.1.54). Catalysed by 3-deoxy-7-phosphoheptulonate synthase: aroG (LVJ80_02880).
Step 2: 2-Dehydro-3-deoxy-D-arabino-heptonate 7-phosphate => 3-Dehydroquinate. 2-Dehydro-3-deoxy-D-arabino-heptonate 7-phosphate <=> 3-Dehydroquinate + Orthophosphate (R03083, EC 4.2.3.4). Catalysed by 3-dehydroquinate synthase: aroB (LVJ80_12710).
Step 3: 3-Dehydroquinate => 3-Dehydroshikimate. Reaction R03084. No gene is listed for this step.
Step 4: 3-Dehydroshikimate => Shikimate. Shikimate + NADP+ <=> 3-Dehydroshikimate + NADPH + H+ (R02413, EC 1.1.1.25). Catalysed by shikimate dehydrogenase: aroE (LVJ80_00065).
Step 5: Shikimate => Shikimate 3-phosphate. ATP + Shikimate <=> ADP + Shikimate 3-phosphate (R02412, EC 2.7.1.71). Catalysed by shikimate kinase: LVJ80_12715.
Step 6: Shikimate 3-phosphate => 5-O-(1-Carboxyvinyl)-3-phosphoshikimate. Phosphoenolpyruvate + Shikimate 3-phosphate <=> Orthophosphate + 5-O-(1-Carboxyvinyl)-3-phosphoshikimate (R03460, EC 2.5.1.19). Catalysed by 3-phosphoshikimate 1-carboxyvinyltransferase: aroA (LVJ80_11590).
Step 7: 5-O-(1-Carboxyvinyl)-3-phosphoshikimate => Chorismate. 5-O-(1-Carboxyvinyl)-3-phosphoshikimate <=> Chorismate + Orthophosphate (R01714, EC 4.2.3.5). Catalysed by chorismate synthase: aroC (LVJ80_11955).

Pentose phosphate pathway, non-oxidative phase, fructose-6P => ribose-5P (module M00007, partly present):
Step 1: D-Fructose 6-phosphate + D-Glyceraldehyde 3-phosphate <=> D-Erythrose 4-phosphate + D-Xylulose 5-phosphate (R01067, EC 2.2.1.1). Catalysed by transketolase: tkt (LVJ80_09585).
Step 2: D-Erythrose 4-phosphate + D-Fructose 6-phosphate <=> Sedoheptulose 7-phosphate + D-Glyceraldehyde 3-phosphate. Sedoheptulose 7-phosphate + D-Glyceraldehyde 3-phosphate <=> D-Erythrose 4-phosphate + D-Fructose 6-phosphate (R08575, EC 2.2.1.2). Catalysed by transaldolase: tal (LVJ80_05570).
Step 3: Sedoheptulose 7-phosphate + D-Glyceraldehyde 3-phosphate <=> D-Ribose 5-phosphate + D-Xylulose 5-phosphate (R01641, EC 2.2.1.1). Catalysed by transketolase: tkt.
Step 4: D-Xylulose 5-phosphate <=> D-Ribulose 5-phosphate. D-Ribulose 5-phosphate <=> D-Xylulose 5-phosphate (R01529, EC 5.1.3.1). Catalysed by ribulose-phosphate 3-epimerase: rpe (LVJ80_09310).
Step 5: D-Ribulose 5-phosphate <=> D-Ribose 5-phosphate. Reaction R01056. No gene is listed for this step.

Isoleucine biosynthesis, pyruvate => 2-oxobutanoate (module M00535, partly present):
Step 1: Pyruvate => (R)-2-Methylmalate. Reaction R07399. No gene is listed for this step.
Step 2: (R)-2-Methylmalate => 2-Methylmaleate. (R)-2-Methylmalate <=> 2-Methylmaleate + H2O (R03896, EC 4.2.1.35). Catalysed by 3-isopropylmalate/(R)-2-methylmalate dehydratase large subunit: leuC (LVJ80_13885); 3-isopropylmalate/(R)-2-methylmalate dehydratase small subunit: leuD (LVJ80_13860).
Step 3: 2-Methylmaleate => D-erythro-3-Methylmalate. 2-Methylmaleate + H2O <=> D-erythro-3-Methylmalate (R03898, EC 4.2.1.35). Catalysed by 3-isopropylmalate/(R)-2-methylmalate dehydratase large subunit: leuC; 3-isopropylmalate/(R)-2-methylmalate dehydratase small subunit: leuD.
Step 4: D-erythro-3-Methylmalate => 2-Oxobutanoate. 2-Oxobutanoate + CO2 + NADH + H+ <=> D-erythro-3-Methylmalate + NAD+ (R00994, EC 1.1.1.85). Catalysed by 3-isopropylmalate dehydrogenase: leuB (LVJ80_13915).

Cysteine biosynthesis, methionine => cysteine (module M00609, partly present):
Step 1: L-Methionine => S-Adenosyl-L-methionine. Orthophosphate + Diphosphate + S-Adenosyl-L-methionine <=> ATP + L-Methionine + H2O (R00177, EC 2.5.1.6). Catalysed by S-adenosylmethionine synthetase: metK (LVJ80_11625).
Step 2: S-Adenosyl-L-methionine => S-Adenosyl-L-homocysteine. Reaction R10404. No gene is listed for this step.
Step 3: S-Adenosyl-L-homocysteine => S-Ribosyl-L-homocysteine. S-Adenosyl-L-homocysteine + H2O <=> S-Ribosyl-L-homocysteine + Adenine (R00194, EC 3.2.2.9). Catalysed by adenosylhomocysteine nucleosidase: LVJ80_09570.
Step 4: S-Ribosyl-L-homocysteine => L-Homocysteine. S-Ribosyl-L-homocysteine <=> (S)-4,5-Dihydroxypentane-2,3-dione + L-Homocysteine (R01291, EC 4.4.1.21). Catalysed by S-ribosylhomocysteine lyase: LVJ80_09565.
Step 5: L-Homocysteine => L-Cystathionine. Reaction R10305. No gene is listed for this step.
Step 6: L-Cystathionine => L-Cysteine. Reaction R01001. No gene is listed for this step.

Serine biosynthesis, glycerate-3P => serine (module M00020, partly present):
Step 1: 3-Phospho-D-glycerate <=> 3-Phosphonooxypyruvate. Reaction R01513. No gene is listed for this step.
Step 2: 3-Phosphonooxypyruvate <=> O-Phospho-L-serine. O-Phospho-L-serine + 2-Oxoglutarate <=> 3-Phosphonooxypyruvate + L-Glutamate (R04173, EC 2.6.1.52). Catalysed by phosphoserine aminotransferase: serC (LVJ80_13015).
Step 3: O-Phospho-L-serine => L-Serine. O-Phospho-L-serine + H2O <=> L-Serine + Orthophosphate (R00582, EC 3.1.3.3). Catalysed by phosphoserine phosphatase: serB (LVJ80_06520).

Further reactions:
  L-Threonine => 2-Oxobutanoate. L-Threonine <=> 2-Oxobutanoate + Ammonia (R00996, EC 4.3.1.19). Catalysed by threonine dehydratase: ilvA (LVJ80_11095).
  Chorismate => Anthranilate. Chorismate + Ammonia <=> Anthranilate + Pyruvate + H2O (R00985, EC 4.1.3.27). Catalysed by anthranilate synthase component I: trpE (LVJ80_11540).
  Chorismate => Anthranilate. Chorismate + L-Glutamine <=> Anthranilate + Pyruvate + L-Glutamate (R00986, EC 4.1.3.27). Catalysed by anthranilate synthase component I: trpE.
  1-(2-Carboxyphenylamino)-1-deoxy-D-ribulose 5-phosphate => Indoleglycerol phosphate. 1-(2-Carboxyphenylamino)-1-deoxy-D-ribulose 5-phosphate <=> Indoleglycerol phosphate + CO2 + H2O (R03508, EC 4.1.1.48). Catalysed by indole-3-glycerol phosphate synthase: trpC (LVJ80_12470).
  Indoleglycerol phosphate => L-Tryptophan. L-Serine + Indoleglycerol phosphate <=> L-Tryptophan + D-Glyceraldehyde 3-phosphate + H2O (R02722, EC 4.2.1.20). Catalysed by tryptophan synthase alpha chain: trpA (LVJ80_00225); tryptophan synthase beta chain: trpB (LVJ80_08480).
  D-Fructose 1,6-bisphosphate <=> D-Glyceraldehyde 3-phosphate. D-Fructose 1,6-bisphosphate <=> Glycerone phosphate + D-Glyceraldehyde 3-phosphate (R01068, EC 4.1.2.13). Catalysed by fructose-bisphosphate aldolase, class II: fba (LVJ80_13680).
  Prephenate => L-Arogenate. Oxaloacetate + L-Arogenate <=> L-Aspartate + Prephenate (R01731, EC 2.6.1.57). Catalysed by aromatic-amino-acid transaminase: LVJ80_12465.
  L-Arogenate => L-Phenylalanine. L-Arogenate <=> L-Phenylalanine + H2O + CO2 (R00691, EC 4.2.1.51). Catalysed by chorismate mutase / prephenate dehydratase: pheA.
  D-Ribose 5-phosphate => 5-Phospho-alpha-D-ribose 1-diphosphate. ATP + D-Ribose 5-phosphate <=> AMP + 5-Phospho-alpha-D-ribose 1-diphosphate (R01049, EC 2.7.6.1). Catalysed by ribose-phosphate pyrophosphokinase: LVJ80_13575.
  3-Methyl-2-oxobutanoic acid => alpha-Isopropylmalate. alpha-Isopropylmalate + CoA <=> Acetyl-CoA + 3-Methyl-2-oxobutanoic acid + H2O (R01213, EC 2.3.3.13). Catalysed by 2-isopropylmalate synthase: LVJ80_09170.
  alpha-Isopropylmalate => (2R,3S)-3-Isopropylmalate. (2R,3S)-3-Isopropylmalate <=> alpha-Isopropylmalate (R10170, EC 4.2.1.33). Catalysed by 3-isopropylmalate/(R)-2-methylmalate dehydratase large subunit: leuC; 3-isopropylmalate/(R)-2-methylmalate dehydratase small subunit: leuD.
  (2R,3S)-3-Isopropylmalate => 4-Methyl-2-oxopentanoate. (2R,3S)-3-Isopropylmalate + NAD+ <=> 4-Methyl-2-oxopentanoate + CO2 + NADH + H+ (R10052, EC 1.1.1.85). Catalysed by 3-isopropylmalate dehydrogenase: leuB.
  L-Glutamate => L-Glutamine. ATP + L-Glutamate + Ammonia <=> ADP + Orthophosphate + L-Glutamine (R00253, EC 6.3.1.2). Catalysed by glutamine synthetase: glnA (LVJ80_12740).
  L-Threonine <=> Glycine. L-Threonine <=> Glycine + Acetaldehyde (R00751, EC 4.1.2.48). Catalysed by threonine aldolase: LVJ80_01915.
  Glycine <=> L-Serine. 5,10-Methylenetetrahydrofolate + Glycine + H2O <=> Tetrahydrofolate + L-Serine (R00945, EC 2.1.2.1). Catalysed by glycine hydroxymethyltransferase: glyA (LVJ80_02950).
  L-Serine => Pyruvate. L-Serine <=> Pyruvate + Ammonia (R00220, EC 4.3.1.19). Catalysed by threonine dehydratase: ilvA.
  (S)-1-Pyrroline-5-carboxylate => L-Proline. L-Proline + NAD+ <=> (S)-1-Pyrroline-5-carboxylate + NADH + H+ (R01248, EC 1.5.1.2). Catalysed by pyrroline-5-carboxylate reductase: proC.
  O-Phospho-L-serine => L-Cysteine. O-Phospho-L-serine + Hydrogen sulfide <=> L-Cysteine + Orthophosphate (R07274, EC 2.5.1.47). Catalysed by cysteine synthase: cysK.
  L-Histidinol => L-Histidine. L-Histidinol + 2 NAD+ + H2O <=> L-Histidine + 2 NADH + 2 H+ (R01158, EC 1.1.1.23). Catalysed by histidinol dehydrogenase: hisD.
  L-Leucine <=> 4-Methyl-2-oxopentanoate. L-Leucine + 2-Oxoglutarate <=> 4-Methyl-2-oxopentanoate + L-Glutamate (R01090, EC 2.6.1.42). Catalysed by branched-chain amino acid aminotransferase: LVJ80_08725.

Modules complete in this genome:
  Valine/isoleucine biosynthesis, pyruvate => valine / 2-oxobutanoate => isoleucine (M00019)
  Cysteine biosynthesis, serine => cysteine (M00021)
  Phenylalanine biosynthesis, chorismate => phenylpyruvate => phenylalanine (M00024)
  Tyrosine biosynthesis, chorismate => HPP => tyrosine (M00025)
  Histidine biosynthesis, PRPP => histidine (M00026)
  Ornithine biosynthesis, glutamate => ornithine (M00028)
  Citrate cycle, first carbon oxidation, oxaloacetate => 2-oxoglutarate (M00010)
  Glycolysis, core module involving three-carbon compounds (M00002)
  PRPP biosynthesis, ribose-5P => PRPP (M00005)
  Proline biosynthesis, glutamate => proline (M00015)
  Lysine biosynthesis, succinyl-DAP pathway, aspartate => lysine (M00016)
  Threonine biosynthesis, aspartate => homoserine => threonine (M00018)
  Isoleucine biosynthesis, threonine => 2-oxobutanoate => isoleucine (M00570)
  Leucine biosynthesis, 2-oxoisovalerate => 2-oxoisocaproate (M00432)
  Arginine biosynthesis, ornithine => arginine (M00844)
